Cell Envelope Biosynthesis in an organism or community that the file does not name
Subsystem of E. coli iJR904 (bioasp/meneco-pp), a genome-scale metabolic model of an organism or community that the file does not name. It holds 32 reactions.
The model file names no subsystems; reactions are grouped by the subsystem or pathway that their identifiers have in BiGG, VMH, KEGG or MetaCyc, so a group may be only a fragment of its pathway.

1. D-alanine-D-alanine ligase (reversible), EC 6.3.2.4
   2 ala-D + ATP C10H12N5O13P3 ⇌ ADP C10H12N5O10P2 + H+ + D-Alanyl-D-alanine + Phosphate  (cytosol)

2. UDP-N-acetylmuramoyl-L-alanyl-D-glutamyl-meso-2,6-diaminopimeloyl-D-alanyl-D-alanine synthetase, EC 6.3.2.10
   D-Alanyl-D-alanine + ATP C10H12N5O13P3 + UDP-N-acetylmuramoyl-L-alanyl-D-gamma-glutamyl-meso-2,6-diaminopimelate → ADP C10H12N5O10P2 + H+ + Phosphate + UDP-N-acetylmuramoyl-L-alanyl-D-glutamyl-meso-2,6-diaminopimeloyl-D-alanyl-D-alanine  (cytosol)

3. Ethanolamine ammonia-lyase, EC 4.3.1.7
   Ethanolamine → Ammonium + Acetaldehyde  (cytosol)

4. Glucosamine-1-phosphate N-acetyltransferase, EC 2.3.1.157, 2.3.1.4
   Acetyl-CoA + D-Glucosamine 1-phosphate → H+ + N-Acetyl-D-glucosamine 1-phosphate + CoA  (cytosol)

5. UDP-N-acetylglucosamine diphosphorylase, EC 2.7.7.23
   N-Acetyl-D-glucosamine 1-phosphate + H+ + UTP C9H11N2O15P3 → UDP-N-acetyl-D-glucosamine + Diphosphate  (cytosol)

6. UDP-N-acetylglucosamine:undecaprenylphosphate N-acetylglucosamine -1-phosphate transferase
   UDP-N-acetyl-D-glucosamine + Undecaprenyl phosphate → Undecaprenyl diphospho N-acetyl-glucosamine + UMP C9H11N2O9P  (cytosol)

7. UDP-N-acetyl-D-mannosaminuronic acid transferase, EC 2.4.1.180
   UDP-N-acetyl-D-mannosaminouronate + Undecaprenyl diphospho N-acetyl-glucosamine → H+ + Undecaprenyl-diphospho-N-acetylglucosamine-N-acetylmannosaminuronate + UDP C9H11N2O12P2  (cytosol)

8. DTDP-N-4-acetamido-4,6-dideoxy-D-galactose transferase, EC 2.4.1.325
   DTDP-4-acetamido-4,6-dideoxy-D-galactose + Undecaprenyl-diphospho-N-acetylglucosamine-N-acetylmannosaminuronate → H+ + DTDP C10H13N2O11P2 + Undecaprenyl-diphospho N-acetylglucosamine-N-acetylmannosaminuronate-N-acetamido-4,6-dideoxy-D-galactose  (cytosol)

9. ECA polymerization (Ecoli)
   Undecaprenyl-diphospho N-acetylglucosamine-N-acetylmannosaminuronate-N-acetamido-4,6-dideoxy-D-galactose → H+ + Enterobacterial common antigen polysaccharide (Ecoli) + Undecaprenyl diphosphate  (cytosol)

10. Undecaprenyl-diphosphatase
   H2O + Undecaprenyl diphosphate → H+ + Undecaprenyl phosphate + Phosphate  (cytosol)

11. UDP-N-acetylglucosamine-N-acetylmuramyl-(pentapeptide)pyrophosphoryl-undecaprenol N-acetylglucosamine transferase, EC 2.4.1.227
   UDP-N-acetyl-D-glucosamine + Undecaprenyl-diphospho-N-acetylmuramoyl-L-alanyl-D-glutamyl-meso-2,6-diaminopimeloyl-D-alanyl-D-alanine → H+ + Undecaprenyl-diphospho-N-acetylmuramoyl-(N-acetylglucosamine)-L-ala-D-glu-meso-2,6-diaminopimeloyl-D-ala-D-ala + UDP C9H11N2O12P2  (cytosol)

12. Glutamine-fructose-6-phosphate transaminase, EC 2.6.1.16
   D-Fructose 6-phosphate + gln-L → glu-L + D-Glucosamine 6-phosphate  (cytosol)

13. Glutamate racemase, EC 5.1.1.3
   glu-D ⇌ glu-L  (cytosol)

14. DTDP-4-amino-4,6-dideoxy-D-glucose transaminase, EC 2.6.1.59
   DTDP-4-dehydro-6-deoxy-D-glucose + glu-L → 2-Oxoglutarate + DTDP-4-amino-4,6-dideoxy-D-galactose  (cytosol)

15. DTDP-4-amino-4,6-dideoxy-D-glucose acetyltransferase, EC 2.3.1.210
   Acetyl-CoA + DTDP-4-amino-4,6-dideoxy-D-galactose → H+ + CoA + DTDP-4-acetamido-4,6-dideoxy-D-galactose  (cytosol)

16. GDP-4-oxo-L-fucose reductase, EC 1.1.1.271
   GDP-4-oxo-L-fucose + H+ + NADPH → NADP+ + GDP-L-fucose  (cytosol)

17. Phospholipase A (phosphatidylglycerol)
   H2O + 0.02 Phosphatidylglycerol (Ecoli) → H+ + 0.02 Acyl-glycerophosphoglycerol (E.coli) + 0.07 Hexadecenoate (n-C16:1) + 0.02 Tetradecanoate (n-C14:0) + 0.5 Octadecenoate (n-C18:1) + 0.36 Hexadecanoate (n-C16:0) + 0.05 Tetradecenoate (n-C14:1)  (cytosol)

18. Acyl-[acyl-carrier-protein] synthetase  (n-C16:0), EC 6.2.1.20
   ACP + ATP C10H12N5O13P3 + Hexadecanoate (n-C16:0) → Palmitoyl-ACP (n-C16:0ACP) + Diphosphate + AMP C10H12N5O7P  (cytosol)

19. Acyl-[acyl-carrier-protein] synthetase (n-C14:0), EC 6.2.1.20
   ACP + ATP C10H12N5O13P3 + Tetradecanoate (n-C14:0) → Diphosphate + Myristoyl-ACP (n-C14:0ACP) + AMP C10H12N5O7P  (cytosol)

20. Acyl-[acyl-carrier-protein] synthetase  (n-C14:1), EC 6.2.1.20
   ACP + ATP C10H12N5O13P3 + Tetradecenoate (n-C14:1) → Cis-tetradec-7-enoyl-[acyl-carrier protein] (n-C14:1) + Diphosphate + AMP C10H12N5O7P  (cytosol)

21. Phosphlipase A (phosphatidylethanolamine)
   H2O + 0.02 Phosphatidylethanolamine (ecoli) → H+ + 0.07 Hexadecenoate (n-C16:1) + 0.02 Tetradecanoate (n-C14:0) + 0.5 Octadecenoate (n-C18:1) + 0.36 Hexadecanoate (n-C16:0) + 0.02 Acyl-glycerophosphoethanolamine (E.coli) + 0.05 Tetradecenoate (n-C14:1)  (cytosol)

22. Lysophospholipase L (acyl-glycerophosphoethanolamine)
   0.02 Acyl-glycerophosphoethanolamine (E.coli) + H2O → Sn-Glycero-3-phosphoethanolamine + H+ + 0.07 Hexadecenoate (n-C16:1) + 0.02 Tetradecanoate (n-C14:0) + 0.5 Octadecenoate (n-C18:1) + 0.36 Hexadecanoate (n-C16:0) + 0.05 Tetradecenoate (n-C14:1)  (cytosol)

23. Phospholipase A (phosphatidylcholine)
   H2O + 0.02 Phosphatidylcholine (E.coli) → 0.02 Acyl-glycerophosphocholine + H+ + 0.07 Hexadecenoate (n-C16:1) + 0.02 Tetradecanoate (n-C14:0) + 0.5 Octadecenoate (n-C18:1) + 0.36 Hexadecanoate (n-C16:0) + 0.05 Tetradecenoate (n-C14:1)  (cytosol)

24. Lysophospholipase L (acyl-glycerophosphocholine)
   0.02 Acyl-glycerophosphocholine + H2O → Sn-Glycero-3-phosphocholine + H+ + 0.07 Hexadecenoate (n-C16:1) + 0.02 Tetradecanoate (n-C14:0) + 0.5 Octadecenoate (n-C18:1) + 0.36 Hexadecanoate (n-C16:0) + 0.05 Tetradecenoate (n-C14:1)  (cytosol)

25. Lysophospholipase L (acyl transfer to phosphatidylglycerol)
   0.02 Acyl-glycerophosphocholine + 0.02 Phosphatidylglycerol (Ecoli) → Sn-Glycero-3-phosphocholine + 0.02 Acyl phosphatidylglycerol (E.coli)  (cytosol)

26. DTDP-4-dehydrorhamnose reductase, EC 1.1.1.133
   DTDP-4-dehydro-6-deoxy-L-mannose + H+ + NADPH → NADP+ + DTDP-L-rhamnose  (cytosol)

27. DTDPglucose 4,6-dehydratase, EC 4.2.1.46
   DTDPglucose → H2O + DTDP-4-dehydro-6-deoxy-D-glucose  (cytosol)

28. UDP-N-acetyl-D-mannosamine oxidoreductase, EC 1.1.1.336
   H2O + 2 NAD+ + UDP-N-acetyl-D-mannosamine → 3 H+ + UDP-N-acetyl-D-mannosaminouronate + 2 NADH  (cytosol)

29. UDP-N-acetylenolpyruvoylglucosamine reductase, EC 1.3.1.98
   H+ + NADPH + UDP-N-acetyl-3-O-(1-carboxyvinyl)-D-glucosamine → NADP+ + UDP-N-acetylmuramate  (cytosol)

30. UDPglucose 6-dehydrogenase, EC 1.1.1.22
   H2O + 2 NAD+ + UDPglucose → 3 H+ + UDP-D-glucuronate + 2 NADH  (cytosol)

31. Diacylglycerol kinase
   0.02 1,2-Diacylglycerol (E.coli) + ATP C10H12N5O13P3 → ADP C10H12N5O10P2 + 0.02 Phosphatidate (E.coli) + H+  (cytosol)

32. Phosphatidate phosphatase
   H2O + 0.02 Phosphatidate (E.coli) → 0.02 1,2-Diacylglycerol (E.coli) + Phosphate  (cytosol)